Carbon metabolism - Ipomoea triloba (trilobed morning glory)
KEGG pathway itr01200
Organism: Ipomoea triloba (trilobed morning glory) (Eukaryotes > Plants > Eudicots > Morning-glory family)
The steps and any description are KEGG's general ones. This genome's genes are matched to them by orthology.
Class: Pathway map

## Reductive pentose phosphate cycle (Calvin cycle) (module M00165, complete in this genome)
1. CO2 + D-Ribulose 1,5-bisphosphate => 3-Phospho-D-glycerate. D-Ribulose 1,5-bisphosphate + CO2 + H2O <=> 2 3-Phospho-D-glycerate (R00024, EC 4.1.1.39). Catalysed by ribulose-bisphosphate carboxylase large chain: rbcL (36951161); ribulose-bisphosphate carboxylase small chain: 115996309, 116007206, 116012798.
2. 3-Phospho-D-glycerate <=> 3-Phospho-D-glyceroyl phosphate. ATP + 3-Phospho-D-glycerate <=> ADP + 3-Phospho-D-glyceroyl phosphate (R01512, EC 2.7.2.3). Catalysed by phosphoglycerate kinase: 116006499, 116019121, 116019127.
3. 3-Phospho-D-glyceroyl phosphate <=> D-Glyceraldehyde 3-phosphate. D-Glyceraldehyde 3-phosphate + Orthophosphate + NAD+ <=> 3-Phospho-D-glyceroyl phosphate + NADH + H+ (R01061, EC 1.2.1.12). Catalysed by glyceraldehyde 3-phosphate dehydrogenase (phosphorylating): 116019123, 116022888, 116025152, 116025153, 116027325. Alternatively: D-Glyceraldehyde 3-phosphate + Orthophosphate + NADP+ <=> 3-Phospho-D-glyceroyl phosphate + NADPH + H+ (R01063, EC 1.2.1.13). Catalysed by glyceraldehyde-3-phosphate dehydrogenase (NADP+) (phosphorylating): 115996603, 116006964, 116032742.
4. D-Glyceraldehyde 3-phosphate <=> Glycerone phosphate (R01015, EC 5.3.1.1). Catalysed by triosephosphate isomerase (TIM): 115998079, 116012071, 116024896, 116032215.
5. D-Glyceraldehyde 3-phosphate + Glycerone phosphate <=> D-Fructose 1,6-bisphosphate. D-Fructose 1,6-bisphosphate <=> Glycerone phosphate + D-Glyceraldehyde 3-phosphate (R01068, EC 4.1.2.13). Catalysed by fructose-bisphosphate aldolase, class I: 116007400, 116011334, 116014433, 116015406, 116016943, 116029989, 116030136.
6. D-Fructose 1,6-bisphosphate => D-Fructose 6-phosphate. D-Fructose 1,6-bisphosphate + H2O <=> D-Fructose 6-phosphate + Orthophosphate (R00762, EC 3.1.3.11). Catalysed by fructose-1,6-bisphosphatase I: 116006445, 116030061, 116030716, 116031650.
7. D-Fructose 6-phosphate + D-Glyceraldehyde 3-phosphate <=> D-Erythrose 4-phosphate + D-Xylulose 5-phosphate (R01067, EC 2.2.1.1). Catalysed by transketolase: 116010226, 116015521.
8. D-Erythrose 4-phosphate + Glycerone phosphate => Sedoheptulose 1,7-bisphosphate. Sedoheptulose 1,7-bisphosphate <=> Glycerone phosphate + D-Erythrose 4-phosphate (R01829, EC 4.1.2.13). Catalysed by fructose-bisphosphate aldolase, class I: 116007400, 116011334, 116014433, 116015406, 116016943, 116029989, 116030136.
9. From the product of step 7: D-Erythrose 4-phosphate + D-Fructose 6-phosphate <=> Sedoheptulose 7-phosphate + D-Glyceraldehyde 3-phosphate. Sedoheptulose 7-phosphate + D-Glyceraldehyde 3-phosphate <=> D-Erythrose 4-phosphate + D-Fructose 6-phosphate (R08575, EC 2.2.1.2). Catalysed by transaldolase: 116000863, 116002001.
10. From the product of step 8: Sedoheptulose 1,7-bisphosphate => Sedoheptulose 7-phosphate. Sedoheptulose 1,7-bisphosphate + H2O <=> Sedoheptulose 7-phosphate + Orthophosphate (R01845, EC 3.1.3.37). Catalysed by sedoheptulose-bisphosphatase: 116011882, 116018849.
11. Sedoheptulose 7-phosphate + D-Glyceraldehyde 3-phosphate <=> D-Ribose 5-phosphate + D-Xylulose 5-phosphate (R01641, EC 2.2.1.1). Catalysed by transketolase: 116010226, 116015521.
12. D-Ribose 5-phosphate <=> D-Ribulose 5-phosphate (R01056, EC 5.3.1.6). Catalysed by ribose 5-phosphate isomerase A: 116026267, 116029979.
13. From the product of step 11: D-Xylulose 5-phosphate <=> D-Ribulose 5-phosphate. D-Ribulose 5-phosphate <=> D-Xylulose 5-phosphate (R01529, EC 5.1.3.1). Catalysed by ribulose-phosphate 3-epimerase: 115996747, 116011978.
14. D-Ribulose 5-phosphate => D-Ribulose 1,5-bisphosphate. ATP + D-Ribulose 5-phosphate <=> ADP + D-Ribulose 1,5-bisphosphate (R01523, EC 2.7.1.19). Catalysed by phosphoribulokinase: 116022297.

## Photorespiration (module M00532, complete in this genome)
1. D-Ribulose 1,5-bisphosphate => 2-Phosphoglycolate + 3-Phospho-D-glycerate. D-Ribulose 1,5-bisphosphate + Oxygen <=> 3-Phospho-D-glycerate + 2-Phosphoglycolate (R03140, EC 4.1.1.39). Catalysed by ribulose-bisphosphate carboxylase large chain: rbcL; ribulose-bisphosphate carboxylase small chain: 115996309, 116007206, 116012798.
2. 2-Phosphoglycolate => Glycolate. 2-Phosphoglycolate + H2O <=> Glycolate + Orthophosphate (R01334, EC 3.1.3.18). Catalysed by phosphoglycolate phosphatase: 116010691, 116022222, 116022225.
3. Glycolate + Oxygen <=> Glyoxylate + Hydrogen peroxide (R00475, EC 1.1.3.15). Catalysed by (S)-2-hydroxy-acid oxidase: 115997452, 116011025, 116016006, 116022434, 116022435, 116033646.
4. Hydrogen peroxide => Oxygen. 2 Hydrogen peroxide <=> Oxygen + 2 H2O (R00009, EC 1.11.1.6). Catalysed by catalase: 115998617, 116006944, 116026018, 116031597.
5. From the product of step 3: Glyoxylate + L-Glutamate => 2-Oxoglutarate + Glycine. Glycine + 2-Oxoglutarate <=> Glyoxylate + L-Glutamate (R00372, EC 2.6.1.4, 2.6.1.44). Catalysed by alanine-glyoxylate transaminase / (R)-3-amino-2-methylpropionate-pyruvate transaminase: 115998616, 116017305, 116020666; alanine-glyoxylate transaminase / serine-glyoxylate transaminase / serine-pyruvate transaminase: 116024740; glutamate--glyoxylate aminotransferase: 116025572.
Alternative to step 5: Glyoxylate => Glycine. L-Alanine + Glyoxylate <=> Pyruvate + Glycine (R00369, EC 2.6.1.44). Catalysed by alanine-glyoxylate transaminase / (R)-3-amino-2-methylpropionate-pyruvate transaminase: 115998616, 116017305, 116020666; alanine-glyoxylate transaminase / serine-glyoxylate transaminase / serine-pyruvate transaminase: 116024740; glutamate--glyoxylate aminotransferase: 116025572.
6. Glycine => L-Serine. 5,10-Methylenetetrahydrofolate + Glycine + H2O <=> Tetrahydrofolate + L-Serine (R00945, EC 2.1.2.1). Catalysed by glycine hydroxymethyltransferase: 115996070, 116006961, 116012793, 116016508, 116026718, 116027158, 116028618.
7. L-Serine + Glyoxylate <=> Hydroxypyruvate + Glycine (R00588, EC 2.6.1.45). Catalysed by alanine-glyoxylate transaminase / serine-glyoxylate transaminase / serine-pyruvate transaminase: 116024740.
8. Hydroxypyruvate => D-Glycerate. D-Glycerate + NAD+ <=> Hydroxypyruvate + NADH + H+ (R01388, EC 1.1.1.29, 1.1.1.81). Catalysed by glycerate dehydrogenase: 115999232; glyoxylate/hydroxypyruvate reductase: 115997645, 116000972, 116015445. Alternatively: D-Glycerate + NADP+ <=> Hydroxypyruvate + NADPH + H+ (R01392, EC 1.1.1.79, 1.1.1.81). Catalysed by glyoxylate/hydroxypyruvate reductase: 115997645, 116000972, 116015445; glyoxylate/succinic semialdehyde reductase: 116007628, 116014736.
9. D-Glycerate => 3-Phospho-D-glycerate. ATP + D-Glycerate <=> ADP + 3-Phospho-D-glycerate (R01514, EC 2.7.1.31). Catalysed by D-glycerate 3-kinase: 116005528.
10. From the product of step 7: Glycine => Ammonia. Glycine + Tetrahydrofolate + NAD+ <=> 5,10-Methylenetetrahydrofolate + Ammonia + CO2 + NADH + H+ (R01221, EC 1.4.1.27). Catalysed by glycine cleavage system P protein (glycine dehydrogenase): 116007130, 116021777; dihydrolipoyl dehydrogenase: 116001576, 116001578, 116002050, 116002052, 116002053, 116007436, 116028016, 116033581; glycine cleavage system T protein (aminomethyltransferase): 116027363; glycine cleavage system H protein: 116026657, 116026728.

## Pentose phosphate pathway (Pentose phosphate cycle) (module M00004, complete in this genome)
1. beta-D-Glucose 6-phosphate => D-Glucono-1,5-lactone 6-phosphate. beta-D-Glucose 6-phosphate + NADP+ <=> D-Glucono-1,5-lactone 6-phosphate + NADPH + H+ (R02736, EC 1.1.1.363, 1.1.1.49). Catalysed by glucose-6-phosphate 1-dehydrogenase: 116000141, 116006976, 116010267, 116013451, 116019942. Alternatively: beta-D-Glucose 6-phosphate + NAD+ <=> D-Glucono-1,5-lactone 6-phosphate + NADH + H+ (R10907, EC 1.1.1.363). Catalysed by glucose-6-phosphate 1-dehydrogenase: 116000141, 116006976, 116010267, 116013451, 116019942.
2. D-Glucono-1,5-lactone 6-phosphate => 6-Phospho-D-gluconate. D-Glucono-1,5-lactone 6-phosphate + H2O <=> 6-Phospho-D-gluconate (R02035, EC 3.1.1.31). Catalysed by 6-phosphogluconolactonase: 115999991, 116014182, 116014213.
3. 6-Phospho-D-gluconate => D-Ribulose 5-phosphate. 6-Phospho-D-gluconate + NADP+ <=> D-Ribulose 5-phosphate + CO2 + NADPH + H+ (R01528, EC 1.1.1.44). Catalysed by 6-phosphogluconate dehydrogenase: 115999109, 116004615, 116025084. Alternatively: 6-Phospho-D-gluconate + NAD+ <=> D-Ribulose 5-phosphate + CO2 + NADH + H+ (R10221, EC 1.1.1.343). Catalysed by 6-phosphogluconate dehydrogenase: 115999109, 116004615, 116025084.
4. D-Ribulose 5-phosphate <=> D-Xylulose 5-phosphate. Reaction R01529 (115996747, 116011978), as in step 13 of module M00165.
5. From the product of step 3: D-Ribulose 5-phosphate <=> D-Ribose 5-phosphate. Reaction R01056 (116026267, 116029979), as in step 12 of module M00165.
6. D-Ribose 5-phosphate + D-Xylulose 5-phosphate <=> Sedoheptulose 7-phosphate + D-Glyceraldehyde 3-phosphate. Reaction R01641 (116010226, 116015521), as in step 11 of module M00165.
7. Sedoheptulose 7-phosphate + D-Glyceraldehyde 3-phosphate <=> D-Erythrose 4-phosphate + D-Fructose 6-phosphate. Reaction R08575 (116000863, 116002001), as in step 9 of module M00165.
8. D-Erythrose 4-phosphate + D-Xylulose 5-phosphate <=> D-Fructose 6-phosphate + D-Glyceraldehyde 3-phosphate. Reaction R01067 (116010226, 116015521), as in step 7 of module M00165.
9. D-Fructose 6-phosphate <=> alpha-D-Glucose 6-phosphate. alpha-D-Glucose 6-phosphate <=> D-Fructose 6-phosphate (R13199, EC 5.3.1.9). Catalysed by glucose-6-phosphate isomerase: 116027456, 116027733.
10. alpha-D-Glucose 6-phosphate <=> beta-D-Glucose 6-phosphate (R02739, EC 5.3.1.9). Catalysed by glucose-6-phosphate isomerase: 116027456, 116027733.

## Glycolysis (Embden-Meyerhof pathway), glucose => pyruvate (module M00001, complete in this genome)
1. alpha-D-Glucose => alpha-D-Glucose 6-phosphate. ATP + alpha-D-Glucose <=> ADP + alpha-D-Glucose 6-phosphate (R01786, EC 2.7.1.1). Catalysed by hexokinase: 115999283, 116003538, 116008035, 116012838, 116013690, 116022971, 116024803, 116027234.
2. alpha-D-Glucose 6-phosphate <=> D-Fructose 6-phosphate. Reaction R13199 (116027456, 116027733), as in step 9 of module M00004.
3. D-Fructose 6-phosphate => D-Fructose 1,6-bisphosphate. ATP + D-Fructose 6-phosphate <=> ADP + D-Fructose 1,6-bisphosphate (R00756, EC 2.7.1.11). Catalysed by 6-phosphofructokinase 1: 115998165, 116006347, 116007072, 116007525, 116013693, 116013729, 116019016, 116019182, 116019973, 116021671.
4. D-Fructose 1,6-bisphosphate <=> Glycerone phosphate + D-Glyceraldehyde 3-phosphate. Reaction R01068 (116007400, 116011334, 116014433, 116015406, 116016943, 116029989, 116030136), as in step 5 of module M00165.
5. Glycerone phosphate <=> D-Glyceraldehyde 3-phosphate. Reaction R01015 (115998079, 116012071, 116024896, 116032215), as in step 4 of module M00165.
6. D-Glyceraldehyde 3-phosphate <=> 3-Phospho-D-glyceroyl phosphate. Reaction R01061 (116019123, 116022888, 116025152, 116025153, 116027325), as in step 3 of module M00165. Alternatively: Reaction R01063 (115996603, 116006964, 116032742), as in step 3 of module M00165.
7. 3-Phospho-D-glyceroyl phosphate <=> 3-Phospho-D-glycerate. Reaction R01512 (116006499, 116019121, 116019127), as in step 2 of module M00165.
8. 3-Phospho-D-glycerate <=> 2-Phospho-D-glycerate. 2-Phospho-D-glycerate <=> 3-Phospho-D-glycerate (R01518, EC 5.4.2.11, 5.4.2.12). Catalysed by 2,3-bisphosphoglycerate-dependent phosphoglycerate mutase: 116007989, 116012367, 116021983; 2,3-bisphosphoglycerate-independent phosphoglycerate mutase: 116016595, 116024948; 2,3-bisphosphoglycerate-dependent phosphoglycerate mutase: 116026831.
9. 2-Phospho-D-glycerate <=> Phosphoenolpyruvate. 2-Phospho-D-glycerate <=> Phosphoenolpyruvate + H2O (R00658, EC 4.2.1.11). Catalysed by enolase 1/2/3: 116007144, 116022974, 116025370.
10. Phosphoenolpyruvate => Pyruvate. ATP + Pyruvate <=> ADP + Phosphoenolpyruvate (R00200, EC 2.7.1.40). Catalysed by pyruvate kinase: 115996821, 115999608, 115999789, 116000089, 116001036, 116002871, 116004604, 116005307, 116006508, 116011689, 116014434, 116016752, 116016945, 116016967, 116017835, 116025557, 116028569, 116028970.

## C4-dicarboxylic acid cycle, NAD - malic enzyme type (module M00171, complete in this genome)
1. Phosphoenolpyruvate => Oxaloacetate. Orthophosphate + Oxaloacetate <=> H2O + Phosphoenolpyruvate + CO2 (R00345, EC 4.1.1.31). Catalysed by phosphoenolpyruvate carboxylase: 115996577, 116001969, 116011350, 116022709, 116025020, 116026800.
2. Oxaloacetate <=> L-Aspartate. L-Aspartate + 2-Oxoglutarate <=> Oxaloacetate + L-Glutamate (R00355, EC 2.6.1.1). Catalysed by aspartate aminotransferase, cytoplasmic: 116006504, 116013312; aspartate aminotransferase, mitochondrial: 116010029, 116017901, 116028800.
3. L-Aspartate <=> Oxaloacetate. Reaction R00355 (116006504, 116013312, 116010029, 116017901, 116028800), as in step 2 of module M00171.
4. Oxaloacetate <=> (S)-Malate. (S)-Malate + NAD+ <=> Oxaloacetate + NADH + H+ (R00342, EC 1.1.1.37). Catalysed by malate dehydrogenase: 116002468, 116017417; malate dehydrogenase: 116000426, 116009870, 116011302, 116011325, 116022995, 116032052, 116033465.
5. (S)-Malate <=> Pyruvate. (S)-Malate + NAD+ <=> Pyruvate + CO2 + NADH + H+ (R00214, EC 1.1.1.39). Catalysed by malate dehydrogenase (decarboxylating): 115995687, 116016970, 116016997.
6. Pyruvate <=> L-Alanine. L-Alanine + 2-Oxoglutarate <=> Pyruvate + L-Glutamate (R00258, EC 2.6.1.2). Catalysed by alanine transaminase: 115996391; glutamate--glyoxylate aminotransferase: 116025572.
7. L-Alanine <=> Pyruvate. Reaction R00258 (115996391, 116025572), as in step 6 of module M00171.
8. Pyruvate => Phosphoenolpyruvate. ATP + Pyruvate + Orthophosphate <=> AMP + Phosphoenolpyruvate + Diphosphate (R00206, EC 2.7.9.1). Catalysed by pyruvate, orthophosphate dikinase: 116016669.

## Citrate cycle, first carbon oxidation, oxaloacetate => 2-oxoglutarate (module M00010, complete in this genome)
1. Oxaloacetate + Acetyl-CoA <=> Citrate. Citrate + CoA <=> Acetyl-CoA + H2O + Oxaloacetate (R00351, EC 2.3.3.1). Catalysed by citrate synthase: 115996374, 116011431, 116016694.
2. Citrate => Isocitrate. Citrate <=> cis-Aconitate + H2O (R01325, EC 4.2.1.3). Catalysed by aconitate hydratase: 115996856, 116003959. Then: Isocitrate <=> cis-Aconitate + H2O (R01900, EC 4.2.1.3). Catalysed by aconitate hydratase: 115996856, 116003959. Alternatively: Citrate <=> Isocitrate (R01324, EC 4.2.1.3). Catalysed by aconitate hydratase: 115996856, 116003959.
3. Isocitrate => 2-Oxoglutarate. Isocitrate + NADP+ <=> Oxalosuccinate + NADPH + H+ (R01899, EC 1.1.1.42). Catalysed by isocitrate dehydrogenase: 115999269, 116013622, 116020277, 116020613. Then: Oxalosuccinate <=> 2-Oxoglutarate + CO2 (R00268, EC 1.1.1.42). Catalysed by isocitrate dehydrogenase: 115999269, 116013622, 116020277, 116020613. Alternatively: Isocitrate + NADP+ <=> 2-Oxoglutarate + CO2 + NADPH + H+ (R00267, EC 1.1.1.42). Catalysed by isocitrate dehydrogenase: 115999269, 116013622, 116020277, 116020613. Alternatively: Isocitrate + NAD+ <=> 2-Oxoglutarate + CO2 + NADH + H+ (R00709, EC 1.1.1.41). Catalysed by isocitrate dehydrogenase (NAD+): 116001219, 116013559, 116022519, 116027265.

## Glyoxylate cycle (module M00012, complete in this genome)
1. Acetyl-CoA + Oxaloacetate <=> Citrate. Reaction R00351 (115996374, 116011431, 116016694), as in step 1 of module M00010.
2. Citrate => cis-Aconitate. Reaction R01325 (115996856, 116003959), as in step 2 of module M00010.
3. cis-Aconitate => Isocitrate. Reaction R01900 (115996856, 116003959), as in step 2 of module M00010.
4. Isocitrate => Glyoxylate. Isocitrate <=> Succinate + Glyoxylate (R00479, EC 4.1.3.1). Catalysed by isocitrate/methylisocitrate lyase: 116006727.
5. Acetyl-CoA + Glyoxylate <=> (S)-Malate. (S)-Malate + CoA <=> Acetyl-CoA + H2O + Glyoxylate (R00472, EC 2.3.3.9). Catalysed by malate synthase: 115996669.
6. (S)-Malate <=> Oxaloacetate. Reaction R00342 (116002468, 116017417, 116000426, 116009870, 116011302, 116011325, 116022995, 116032052, 116033465), as in step 4 of module M00171.

## C4-dicarboxylic acid cycle, NADP - malic enzyme type (module M00172, complete in this genome)
1. Phosphoenolpyruvate => Oxaloacetate. Reaction R00345 (115996577, 116001969, 116011350, 116022709, 116025020, 116026800), as in step 1 of module M00171.
2. Oxaloacetate <=> (S)-Malate. (S)-Malate + NADP+ <=> Oxaloacetate + NADPH + H+ (R00343, EC 1.1.1.82). Catalysed by malate dehydrogenase (NADP+): 116023156.
3. (S)-Malate <=> Pyruvate + CO2. (S)-Malate + NADP+ <=> Pyruvate + CO2 + NADPH + H+ (R00216, EC 1.1.1.40). Catalysed by malate dehydrogenase (oxaloacetate-decarboxylating)(NADP+): 115996771, 116007109, 116009924, 116012226, 116021627.
4. Pyruvate => Phosphoenolpyruvate. Reaction R00206 (116016669), as in step 8 of module M00171.

## Glycine cleavage system (module M00621, complete in this genome)
1. Glycine + Lipoylprotein <=> [Protein]-S8-aminomethyldihydrolipoyllysine + CO2 (R03425, EC 1.4.4.2). Catalysed by glycine cleavage system P protein (glycine dehydrogenase): 116007130, 116021777.
2. [Protein]-S8-aminomethyldihydrolipoyllysine + Tetrahydrofolate <=> Dihydrolipoylprotein + 5,10-Methylenetetrahydrofolate + Ammonia (R04125, EC 2.1.2.10). Catalysed by glycine cleavage system T protein (aminomethyltransferase): 116027363.
3. Dihydrolipoylprotein => Lipoylprotein. Dihydrolipoylprotein + NAD+ <=> Lipoylprotein + NADH + H+ (R03815, EC 1.8.1.4). Catalysed by dihydrolipoyl dehydrogenase: 116001576, 116001578, 116002050, 116002052, 116002053, 116007436, 116028016, 116033581.
4. From the substrate of step 2: Glycine + Tetrahydrofolate => Ammonia + 5,10-Methylenetetrahydrofolate. Reaction R01221 (116007130, 116021777, 116001576, 116001578, 116002050, 116002052, 116002053, 116007436, 116028016, 116033581, 116027363, 116026657, 116026728), as in step 10 of module M00532.

## Serine biosynthesis, glycerate-3P => serine (module M00020, complete in this genome)
1. 3-Phospho-D-glycerate => 3-Phosphonooxypyruvate. 3-Phospho-D-glycerate + NAD+ <=> 3-Phosphonooxypyruvate + NADH + H+ (R01513, EC 1.1.1.95). Catalysed by D-3-phosphoglycerate dehydrogenase / 2-oxoglutarate reductase: 116010337, 116016803, 116022268.
2. 3-Phosphonooxypyruvate => O-Phospho-L-serine. O-Phospho-L-serine + 2-Oxoglutarate <=> 3-Phosphonooxypyruvate + L-Glutamate (R04173, EC 2.6.1.52). Catalysed by phosphoserine aminotransferase: 115999093, 116014460.
3. O-Phospho-L-serine => L-Serine. O-Phospho-L-serine + H2O <=> L-Serine + Orthophosphate (R00582, EC 3.1.3.3). Catalysed by phosphoserine phosphatase: 116006858.

## Cysteine biosynthesis, serine => cysteine (module M00021, complete in this genome)
1. L-Serine => O-Acetyl-L-serine. L-Serine + Acetyl-CoA <=> O-Acetyl-L-serine + CoA (R00586, EC 2.3.1.30). Catalysed by serine O-acetyltransferase: 115995772, 116000175, 116010475, 116019811.
2. O-Acetyl-L-serine + Hydrogen sulfide => L-Cysteine. O-Acetyl-L-serine + Hydrogen sulfide <=> L-Cysteine + Acetate (R00897, EC 2.5.1.47). Catalysed by cysteine synthase: 116001055, 116002125, 116002972, 116016396, 116022958, 116025612, 116033031; L-3-cyanoalanine synthase/ cysteine synthase: 116016603, 116030521.

## Citrate cycle (TCA cycle, Krebs cycle) (module M00009, partly present)
1. Acetyl-CoA + Oxaloacetate <=> Citrate. Reaction R00351 (115996374, 116011431, 116016694), as in step 1 of module M00010.
2. Citrate => Isocitrate. Reaction R01325 (115996856, 116003959), as in step 2 of module M00010. Then: Reaction R01900 (115996856, 116003959), as in step 2 of module M00010. Alternatively: Reaction R01324 (115996856, 116003959), as in step 2 of module M00010.
3. Isocitrate => 2-Oxoglutarate. Reaction R01899 (115999269, 116013622, 116020277, 116020613), as in step 3 of module M00010. Then: Reaction R00268 (115999269, 116013622, 116020277, 116020613), as in step 3 of module M00010. Alternatively: Reaction R00267 (115999269, 116013622, 116020277, 116020613), as in step 3 of module M00010. Alternatively: Reaction R00709 (116001219, 116013559, 116022519, 116027265), as in step 3 of module M00010.
4. 2-Oxoglutarate + Enzyme N6-(lipoyl)lysine => [Dihydrolipoyllysine-residue succinyltransferase] S-succinyldihydrolipoyllysine. 2-Oxoglutarate + Thiamin diphosphate <=> 3-Carboxy-1-hydroxypropyl-ThPP + CO2 (R00621, EC 1.2.4.2). Catalysed by 2-oxoglutarate dehydrogenase E1 component: 116001947, 116013989, 116019355. Then: 3-Carboxy-1-hydroxypropyl-ThPP + Enzyme N6-(lipoyl)lysine <=> [Dihydrolipoyllysine-residue succinyltransferase] S-succinyldihydrolipoyllysine + Thiamin diphosphate (R03316, EC 1.2.4.2). Catalysed by 2-oxoglutarate dehydrogenase E1 component: 116001947, 116013989, 116019355. Alternatively: 2-Oxoglutarate + Enzyme N6-(lipoyl)lysine <=> [Dihydrolipoyllysine-residue succinyltransferase] S-succinyldihydrolipoyllysine + CO2 (R01700, EC 1.2.4.2). Catalysed by 2-oxoglutarate dehydrogenase E1 component: 116001947, 116013989, 116019355.
5. [Dihydrolipoyllysine-residue succinyltransferase] S-succinyldihydrolipoyllysine => Succinyl-CoA + Enzyme N6-(dihydrolipoyl)lysine. Succinyl-CoA + Enzyme N6-(dihydrolipoyl)lysine <=> CoA + [Dihydrolipoyllysine-residue succinyltransferase] S-succinyldihydrolipoyllysine (R02570, EC 2.3.1.61). Catalysed by 2-oxoglutarate dehydrogenase E2 component (dihydrolipoamide succinyltransferase): 116004842, 116022967.
6. Enzyme N6-(dihydrolipoyl)lysine => Enzyme N6-(lipoyl)lysine. Enzyme N6-(dihydrolipoyl)lysine + NAD+ <=> Enzyme N6-(lipoyl)lysine + NADH + H+ (R07618, EC 1.8.1.4). Catalysed by dihydrolipoyl dehydrogenase: 116001576, 116001578, 116002050, 116002052, 116002053, 116007436, 116028016, 116033581.
7. Succinyl-CoA <=> Succinate. GTP + Succinate + CoA <=> GDP + Orthophosphate + Succinyl-CoA (R00432, EC 6.2.1.4). Catalysed by succinyl-CoA synthetase alpha subunit: 115995605, 116014380, 116016297; succinyl-CoA synthetase beta subunit: 116014957, 116025766. Alternatively: ITP + Succinate + CoA <=> IDP + Orthophosphate + Succinyl-CoA (R00727, EC 6.2.1.4). Catalysed by succinyl-CoA synthetase alpha subunit: 115995605, 116014380, 116016297; succinyl-CoA synthetase beta subunit: 116014957, 116025766.
8. Succinate <=> Fumarate. Quinone + Succinate <=> Hydroquinone + Fumarate (R02164, EC 1.3.5.1). Catalysed by succinate dehydrogenase (ubiquinone) flavoprotein subunit: 116013416, 116020961; succinate dehydrogenase (ubiquinone) iron-sulfur subunit: 116013511, 116013643, 116019546; succinate dehydrogenase (ubiquinone) cytochrome b560 subunit: 116024573.
9. Fumarate <=> (S)-Malate. (S)-Malate <=> Fumarate + H2O (R01082, EC 4.2.1.2). Catalysed by fumarate hydratase, class II: 116005227.
10. (S)-Malate <=> Oxaloacetate. Reaction R00342 (116002468, 116017417, 116000426, 116009870, 116011302, 116011325, 116022995, 116032052, 116033465), as in step 4 of module M00171.

## Malonate semialdehyde pathway, propanoyl-CoA => acetyl-CoA (module M00013, partly present)
1. Propanoyl-CoA => Propenoyl-CoA. Propanoyl-CoA + Oxygen <=> Propenoyl-CoA + Hydrogen peroxide (R12356, EC 1.3.3.6). Catalysed by acyl-CoA oxidase: 115998716, 116007505, 116009892, 116010322, 116013420, 116013746, 116025138, 116025172, 116027515, 116030062.
2. Propenoyl-CoA => 3-Hydroxypropionyl-CoA. Reaction R03045. No gene is listed for this step.
3. 3-Hydroxypropionyl-CoA => 3-Hydroxypropanoate. 3-Hydroxypropanoate + CoA <=> 3-Hydroxypropionyl-CoA + H2O (R03158, EC 3.1.2.4). Catalysed by 3-hydroxyisobutyryl-CoA hydrolase: 116000289, 116005502, 116011468, 116017416, 116030229, 116030230.
4. 3-Hydroxypropanoate => 3-Oxopropanoate. 3-Hydroxypropanoate + NAD+ <=> 3-Oxopropanoate + NADH + H+ (R01608, EC 1.1.1.59). Catalysed by 3-hydroxyisobutyrate/3-hydroxypropionate dehydrogenase: 116031380.
5. 3-Oxopropanoate => Acetyl-CoA. 3-Oxopropanoate + CoA + NAD+ <=> Acetyl-CoA + CO2 + NADH + H+ (R00705, EC 1.2.1.18, 1.2.1.27). Catalysed by malonate-semialdehyde dehydrogenase (acetylating) / methylmalonate-semialdehyde dehydrogenase: 116029472, 116033693. Alternatively: 3-Oxopropanoate + CoA + NADP+ <=> Acetyl-CoA + CO2 + NADPH + H+ (R00706, EC 1.2.1.18). Catalysed by malonate-semialdehyde dehydrogenase (acetylating) / methylmalonate-semialdehyde dehydrogenase: 116029472, 116033693.

## Further reactions
Acetyl-CoA => Malonyl-CoA. ATP + Acetyl-CoA + HCO3- <=> ADP + Orthophosphate + Malonyl-CoA (R00742, EC 6.4.1.2). Catalysed by acetyl-CoA carboxylase, biotin carboxylase subunit: 115997120; acetyl-CoA carboxylase carboxyl transferase subunit alpha: 115998979, 115998980; acetyl-CoA carboxylase carboxyl transferase subunit beta: accD (36951162); acetyl-CoA carboxylase biotin carboxyl carrier protein: 116003813, 116010695, 116022027.
Succinate semialdehyde <=> 4-Hydroxybutanoic acid. 4-Hydroxybutanoic acid + NADP+ <=> Succinate semialdehyde + H+ + NADPH (R09281, EC 1.1.1.-). Catalysed by glyoxylate/succinic semialdehyde reductase: 116007628, 116014736.
Acetoacetyl-CoA <=> Acetyl-CoA. 2 Acetyl-CoA <=> CoA + Acetoacetyl-CoA (R00238, EC 2.3.1.9). Catalysed by acetyl-CoA C-acetyltransferase: 115996356, 116006403, 116030936.
Acetate => Acetyl-CoA. ATP + Acetate + CoA <=> AMP + Diphosphate + Acetyl-CoA (R00235, EC 6.2.1.1). Catalysed by acetyl-CoA synthetase: 116004569; acetate/butyrate---CoA ligase: 116002418.
Formate + Tetrahydrofolate => 10-Formyltetrahydrofolate. Tetrahydrofolate + Formate + ATP <=> ADP + Orthophosphate + 10-Formyltetrahydrofolate (R00943, EC 6.3.4.3). Catalysed by formate--tetrahydrofolate ligase: 116025232.
5,10-Methylenetetrahydrofolate => 5-Methyltetrahydrofolate. 5-Methyltetrahydrofolate + NAD+ <=> 5,10-Methylenetetrahydrofolate + NADH + H+ (R07168, EC 1.5.1.54). Catalysed by methylenetetrahydrofolate reductase (NADH): 116014179, 116030976.
Oxaloacetate => Phosphoenolpyruvate. ATP + Oxaloacetate <=> ADP + Phosphoenolpyruvate + CO2 (R00341, EC 4.1.1.49). Catalysed by phosphoenolpyruvate carboxykinase (ATP): 115999893, 116022085.
D-Ribose 5-phosphate <=> 5-Phospho-alpha-D-ribose 1-diphosphate. ATP + D-Ribose 5-phosphate <=> AMP + 5-Phospho-alpha-D-ribose 1-diphosphate (R01049, EC 2.7.6.1). Catalysed by ribose-phosphate pyrophosphokinase: 115996815, 116001924.
2-Oxoglutarate <=> L-Glutamate. L-Glutamate + NADP+ + H2O <=> 2-Oxoglutarate + Ammonia + NADPH + H+ (R00248, EC 1.4.1.3). Catalysed by glutamate dehydrogenase (NAD(P)+): 115999173, 116001394, 116014133, 116030783.
Pyruvate => Acetyl-CoA. Pyruvate + CoA + NAD+ <=> Acetyl-CoA + CO2 + NADH + H+ (R00209, EC 1.2.1.104). Catalysed by pyruvate dehydrogenase E1 component subunit alpha: 115996985, 116004898, 116025781; pyruvate dehydrogenase E1 component subunit beta: 115996500, 116009968, 116031563, 116032624; dihydrolipoyl dehydrogenase: 116001576, 116001578, 116002050, 116002052, 116002053, 116007436, 116028016, 116033581; pyruvate dehydrogenase E2 component (dihydrolipoyllysine-residue acetyltransferase): 115997378, 116010478, 116019526, 116021173, 116025875.
Butanoyl-CoA => Crotonoyl-CoA. Butanoyl-CoA + FAD <=> FADH2 + Crotonoyl-CoA (R01175, EC 1.3.3.6). Catalysed by acyl-CoA oxidase: 115998716, 116007505, 116009892, 116010322, 116013420, 116013746, 116025138, 116025172, 116027515, 116030062.
(S)-3-Hydroxybutanoyl-CoA <=> Acetoacetyl-CoA. (S)-3-Hydroxybutanoyl-CoA + NADP+ <=> Acetoacetyl-CoA + NADPH + H+ (R01976, EC 1.1.1.157). Catalysed by 3-hydroxybutyryl-CoA dehydrogenase: 116005147.
D-Glyceraldehyde 3-phosphate => 3-Phospho-D-glycerate. D-Glyceraldehyde 3-phosphate + NADP+ + H2O <=> 3-Phospho-D-glycerate + NADPH + H+ (R01058, EC 1.2.1.9). Catalysed by glyceraldehyde-3-phosphate dehydrogenase (NADP+): 116025335.
2-Oxoglutarate => Succinyl-CoA. 2-Oxoglutarate + CoA + NAD+ <=> Succinyl-CoA + CO2 + NADH + H+ (R08549, EC 1.2.1.105). Catalysed by 2-oxoglutarate dehydrogenase E1 component: 116001947, 116013989, 116019355; dihydrolipoyl dehydrogenase: 116001576, 116001578, 116002050, 116002052, 116002053, 116007436, 116028016, 116033581; 2-oxoglutarate dehydrogenase E2 component (dihydrolipoamide succinyltransferase): 116004842, 116022967.
alpha-D-Glucose 6-phosphate <=> beta-D-Fructose 6-phosphate (R02740, EC 5.3.1.9). Catalysed by glucose-6-phosphate isomerase: 116027456, 116027733.
L-Serine => Ammonia + Pyruvate. L-Serine <=> Pyruvate + Ammonia (R00220, EC 4.3.1.19). Catalysed by threonine dehydratase: 116006625, 116030697.
Formate => CO2. Formate + NAD+ <=> H+ + CO2 + NADH (R00519, EC 1.17.1.9). Catalysed by formate dehydrogenase: 116013832, 116020124.
D-Gluconic acid => 6-Phospho-D-gluconate. ATP + D-Gluconic acid <=> ADP + 6-Phospho-D-gluconate (R01737, EC 2.7.1.12). Catalysed by gluconokinase: 116019177.
Formaldehyde => Formate. S-Formylglutathione + H2O <=> Formate + Glutathione (R00527, EC 3.1.2.12). Catalysed by S-formylglutathione hydrolase: 116002011.
Formaldehyde => Formate. S-(Hydroxymethyl)glutathione + NAD+ <=> S-Formylglutathione + NADH + H+ (R06983, EC 1.1.1.284). Catalysed by S-(hydroxymethyl)glutathione dehydrogenase / alcohol dehydrogenase: 116004231, 116006505, 116006899, 116006900, 116007644, 116007645, 116007910, 116019087, 116020903, 116030175.
Formamide => Formate + Ammonia. Formamide + H2O <=> Formate + Ammonia (R00524, EC 3.5.1.49). Catalysed by formamidase: 116014110.

## Modules complete in this genome
Serine biosynthesis, glycerate-3P => serine (M00020)
Cysteine biosynthesis, serine => cysteine (M00021)
Citrate cycle, first carbon oxidation, oxaloacetate => 2-oxoglutarate (M00010)
Glyoxylate cycle (M00012)
Glycolysis, core module involving three-carbon compounds (M00002)
Pentose phosphate pathway (Pentose phosphate cycle) (M00004)
PRPP biosynthesis, ribose-5P => PRPP (M00005)
Pentose phosphate pathway, oxidative phase, glucose-6P => ribulose-5P (M00006)
Glycolysis (Embden-Meyerhof pathway), glucose => pyruvate (M00001)
Pentose phosphate pathway, non-oxidative phase, fructose-6P => ribose-5P (M00007)
C4-dicarboxylic acid cycle, phosphoenolpyruvate carboxykinase type (M00170)
C4-dicarboxylic acid cycle, NAD - malic enzyme type (M00171)
C4-dicarboxylic acid cycle, NADP - malic enzyme type (M00172)
Glycine cleavage system (M00621)
Photorespiration (M00532)
CAM (Crassulacean acid metabolism), dark (M00168)
Pyruvate oxidation, pyruvate => acetyl-CoA (M00307)
Reductive pentose phosphate cycle (Calvin cycle) (M00165)
CAM (Crassulacean acid metabolism), light (M00169)
